Cell wall biosynthesis in Escherichia coli O5 K4 L H4 str ATCC 23502
Subsystem of AGORA2 Escherichia coli O5 K4 L H4 str ATCC 23502, a genome-scale metabolic model of Escherichia coli O5 K4 L H4 str ATCC 23502, version 2.01. It holds 36 reactions and 22 genes.

reaction | equation | compartment | EC | gene rule | PMID
ETHAAL: Ethanolamine ammonia-lyase | Ethanolamine → Acetaldehyde + Ammonium | cytosol | 4.3.1.7 | ECK4_RS18065 or ECK4_RS18070 | -
G1PACT: glucosamine-1-phosphate N-acetyltransferase | Acetyl-CoA + D-Glucosamine 1-phosphate → N-Acetyl-D-glucosamine 1-phosphate + Coenzyme A + proton | cytosol | 2.3.1.157 | 1268238.3.291_5_4.peg | -
GLNSP1: glutamine synthetase (uaaAgld) | ATP + Ammonium + Undecaprenyl-diphospho-N-acetylmuramoyl-(N-acetylglucosamine)-L-alanyl-D-glutamyl-L-lysyl-D-alanyl-D-alanine → ADP + proton + hydrogenphosphate + Undecaprenyl-diphospho-N-acetylmuramoyl-(N-acetylglucosamine)-L-alanyl-D-glutaminyl-L-lysyl-D-alanyl-D-alanine | cytosol | 6.3.1.2 | ECK4_RS08995 | -
HBCD: 3-hydroxybutyryl-CoA dehydrogenase | 3-hydroxyadipyl-CoA + Nicotinamide adenine dinucleotide → 2 proton + Nicotinamide adenine dinucleotide - reduced + 3-Oxoadipyl-CoA | cytosol | 1.1.1.157 | - | -
HDG3PACT: Hexadecanoyl(palmitoyl)-glycerol-3-phosphate O-acyltransferase | Glycerol 3-phosphate + fa6coa,Iso-C16:0 CoA Isohexadecanoyl-CoA ⇌ 1-hexadecanoyl-sn-glycerol 3-phosphate + Coenzyme A | cytosol | - | ECK4_RS08010 or (ECK4_RS02665 and ECK4_RS15520) | -
PGAMT: phosphoglucosamine mutase | D-Glucosamine 1-phosphate ⇌ D-Glucosamine 6-phosphate | cytosol | 5.4.2.10 | 1268238.3.1355_3.peg | -
SGAT: Stearoyl-glycerol-3-phosphate O-acyltransferase | Glycerol 3-phosphate + Stearoyl-CoA (n-C18:0CoA) → 1-octadecanoyl-sn-glycerol 3-phosphate + Coenzyme A | cytosol | - | ECK4_RS08010 or (ECK4_RS15520 and ECK4_RS02665) | -
TDG3PACT: Tetradecanoyl-CoA(myristoyl)-glycerol-3-phosphate O-acyltransferase | Glycerol 3-phosphate + Tetradecanoyl-CoA (n-C14:0CoA) ⇌ 1-tetradecanoyl-sn-glycerol 3-phosphate + Coenzyme A | cytosol | - | ECK4_RS08010 or (ECK4_RS02665 and ECK4_RS15520) | -
TDPAGTA: dTDP-4-amino-4,6-dideoxy-D-glucose transaminase | dTDP-4-dehydro-6-deoxy-alpha-D-glucose(2-) + L-glutamate → 2-Oxoglutarate + dTDP-4-amino-4,6-dideoxy-D-galactose | cytosol | 2.6.1.59 | ECK4_RS16495 | -
TDPADGAT: dTDP-4-amino-4,6-dideoxy-D-glucose acetyltransferase | Acetyl-CoA + dTDP-4-amino-4,6-dideoxy-D-galactose → Coenzyme A + dTDP-4-acetamido-4,6-dideoxy-D-galactose + proton | cytosol | 2.3.1.210 | ECK4_RS16490 | -
TDPDRE: DTDP-4-Dehydrorhamnose 3, 5-Epimerase | dTDP-4-dehydro-6-deoxy-alpha-D-glucose(2-) → dTDP-4-dehydro-6-deoxy-L-mannose(2-) | cytosol | 5.1.3.13 | - | -
TECA5S140: myristoyl-lipoteichoic acid synthesis (n=24), linked, N-acetylglucosamine substituted | Myristoyllipoteichoic acid (n=24), linked, unsubstituted + 24 UDP-N-acetyl-alpha-D-glucosamine(2-) ⇌ 24 proton + Myristoyllipoteichoic acid (n=24), linked, N-acetyl-D-glucosamine + 24 UDP | cytosol | 2.7.8.- | ECK4_RS16460 | -
TECA5S160: palmitoyl-lipoteichoic acid synthesis (n=24), linked, N-acetylglucosamine substituted | Palmitoyllipoteichoic acid (n=24), linked, unsubstituted + 24 UDP-N-acetyl-alpha-D-glucosamine(2-) ⇌ 24 proton + Palmitoyllipoteichoic acid (n=24), linked, N-acetyl-D-glucosamine + 24 UDP | cytosol | 2.7.8.- | ECK4_RS16460 | -
TECA5S180: stearoyl-lipoteichoic acid synthesis (n=24), linked, N-acetylglucosamine substituted | Stearoyllipoteichoic acid (n=24), linked, unsubstituted + 24 UDP-N-acetyl-alpha-D-glucosamine(2-) ⇌ 24 proton + Stearoyllipoteichoic acid (n=24), linked, N-acetyl-D-glucosamine + 24 UDP | cytosol | 2.7.8.- | ECK4_RS16460 | -
TECA5SAI15: anteisopentadecanoyl-lipoteichoic acid synthesis (n=24), linked, N-acetylglucosamine substituted | Anteisopentadecanoyllipoteichoic acid (n=24), linked, unsubstituted + 24 UDP-N-acetyl-alpha-D-glucosamine(2-) ⇌ Anteisopentadecanoyllipoteichoic acid (n=24), linked, N-acetyl-D-glucosamine + 24 proton + 24 UDP | cytosol | 2.7.8.- | ECK4_RS16460 | -
TECA5SAI17: anteisoheptadecanoyl-lipoteichoic acid synthesis (n=24), linked, N-acetylglucosamine substituted | Anteisoheptadecanoyllipoteichoic acid (n=24), linked, unsubstituted + 24 UDP-N-acetyl-alpha-D-glucosamine(2-) ⇌ Anteisoheptadecanoyllipoteichoic acid (n=24), linked, N-acetyl-D-glucosamine + 24 proton + 24 UDP | cytosol | 2.7.8.- | ECK4_RS16460 | -
TECA5SI14: isotetradecanoyl-lipoteichoic acid synthesis (n=24), linked, N-acetylglucosamine substituted | Isotetradecanoyllipoteichoic acid (n=24), linked, unsubstituted + 24 UDP-N-acetyl-alpha-D-glucosamine(2-) ⇌ 24 proton + Isotetradecanoyllipoteichoic acid (n=24), linked, N-acetyl-D-glucosamine + 24 UDP | cytosol | 2.7.8.- | ECK4_RS16460 | -
TECA5SI15: isopentadecanoyl-lipoteichoic acid synthesis (n=24), linked, N-acetylglucosamine substituted | Isopentadecanoyllipoteichoic acid (n=24), linked, unsubstituted + 24 UDP-N-acetyl-alpha-D-glucosamine(2-) ⇌ 24 proton + Isopentadecanoyllipoteichoic acid (n=24), linked, N-acetyl-D-glucosamine + 24 UDP | cytosol | 2.7.8.- | ECK4_RS16460 | -
TECA5SI16: isohexadecanoyl-lipoteichoic acid synthesis (n=24), linked, N-acetylglucosamine substituted | Isohexadecanoyllipoteichoic acid (n=24), linked, unsubstituted + 24 UDP-N-acetyl-alpha-D-glucosamine(2-) ⇌ 24 proton + Isohexadecanoyllipoteichoic acid (n=24), linked, N-acetyl-D-glucosamine + 24 UDP | cytosol | 2.7.8.- | ECK4_RS16460 | -
TECA5SI17: isoheptadecanoyl-lipoteichoic acid synthesis (n=24), linked, N-acetylglucosamine substituted | Isoheptadecanoyllipoteichoic acid (n=24), linked, unsubstituted + 24 UDP-N-acetyl-alpha-D-glucosamine(2-) ⇌ 24 proton + Isoheptadecanoyllipoteichoic acid (n=24), linked, N-acetyl-D-glucosamine + 24 UDP | cytosol | 2.7.8.- | ECK4_RS16460 | -
UAPGR: UDP-N-acetylenolpyruvoylglucosamine reductase | proton + Nicotinamide adenine dinucleotide phosphate - reduced + UDP-N-acetyl-3-O-(1-carboxyvinyl)-D-glucosamine → Nicotinamide adenine dinucleotide phosphate + UDP-N-acetylmuramate | cytosol | 1.1.1.158 | ECK4_RS14185 | -
UAMAS: UDP-N-acetylmuramoyl-L-alanine synthetase | L-alanine + ATP + UDP-N-acetylmuramate → ADP + proton + hydrogenphosphate + UDP-N-acetylmuramoyl-L-alanine | cytosol | 6.3.2.8 | ECK4_RS12025 | -
UAMAGS: UDP-N-acetylmuramoyl-L-alanyl-D-glutamate synthetase | ATP + D-Glutamate + UDP-N-acetylmuramoyl-L-alanine → ADP + proton + hydrogenphosphate + UDP-N-acetylmuramoyl-L-alanyl-D-glutamate | cytosol | 6.3.2.9 | ECK4_RS12010 | -
UAAGDS: UDP-N-acetylmuramoyl-L-alanyl-D-glutamyl-meso-2,6-diaminopimelate synthetase | meso-2,6-Diaminoheptanedioate + ATP + UDP-N-acetylmuramoyl-L-alanyl-D-glutamate → ADP + proton + hydrogenphosphate + UDP-N-acetylmuramoyl-L-alanyl-D-gamma-glutamyl-meso-2,6-diaminopimelate | cytosol | 6.3.2.13 | ECK4_RS11995 | -
UGMDDS: UDP-N-acetylmuramoyl-L-alanyl-D-glutamyl-meso-2,6-diaminopimeloyl-D-alanyl-D-alanine synthetase | D-Alanyl-D-alanine + ATP + UDP-N-acetylmuramoyl-L-alanyl-D-gamma-glutamyl-meso-2,6-diaminopimelate → ADP + proton + hydrogenphosphate + UDP-N-acetylmuramoyl-L-alanyl-D-glutamyl-meso-2,6-diaminopimeloyl-D-alanyl-D-alanine | cytosol | 6.3.2.15 | - | -
PAPPT3: phospho-N-acetylmuramoyl-pentapeptide-transferase (meso-2,6-diaminopimelate) | Undecaprenyl phosphate + UDP-N-acetylmuramoyl-L-alanyl-D-glutamyl-meso-2,6-diaminopimeloyl-D-alanyl-D-alanine → Undecaprenyl-diphospho-N-acetylmuramoyl-L-alanyl-D-glutamyl-meso-2,6-diaminopimeloyl-D-alanyl-D-alanine + UMP | cytosol | 2.7.8.13 | ECK4_RS12005 | -
UAGPT3: UDP-N-acetylglucosamine-N-acetylmuramyl-(pentapeptide)pyrophosphoryl-undecaprenol N-acetylglucosamine transferase | UDP-N-acetyl-alpha-D-glucosamine(2-) + Undecaprenyl-diphospho-N-acetylmuramoyl-L-alanyl-D-glutamyl-meso-2,6-diaminopimeloyl-D-alanyl-D-alanine → proton + Undecaprenyl-diphospho-N-acetylmuramoyl-(N-acetylglucosamine)-L-ala-D-glu-meso-2,6-diaminopimeloyl-D-ala-D-ala + UDP | cytosol | 2.4.1.227 | ECK4_RS12020 | -
GLNSP3: glutamine synthetase (uaagmda) | ATP + Ammonium + Undecaprenyl-diphospho-N-acetylmuramoyl-(N-acetylglucosamine)-L-ala-D-glu-meso-2,6-diaminopimeloyl-D-ala-D-ala → ADP + proton + hydrogenphosphate + Undecaprenyl-diphospho-N-acetylmuramoyl-(N-acetylglucosamine)-L-alanyl-D-glutaminyl-meso-2,6-diaminopimeloyl-D-alanyl-D-alanine | cytosol | 6.3.1.2 | ECK4_RS08995 | -
PEPGLY: Peptidoglycan subunit synthesis | Peptidoglycan polymer (n-1 subunits) + proton + Undecaprenyl-diphospho-N-acetylmuramoyl-(N-acetylglucosamine)-L-ala-D-glu-meso-2,6-diaminopimeloyl-D-ala-D-ala → Peptidoglycan polymer (n subunits) + Carbon dioxide + Undecaprenyl diphosphate | cytosol | - | ECK4_RS17435 or ECK4_RS12295 | -
UDCPDP: undecaprenyl-diphosphatase | Water + Undecaprenyl diphosphate → proton + hydrogenphosphate + Undecaprenyl phosphate | cytosol | 3.6.1.27 | ECK4_RS15530 | -
ACGAMT: UDP-N-acetylglucosamine:undecaprenylphosphate N-acetylglucosamine -1-phosphate transferase | UDP-N-acetyl-alpha-D-glucosamine(2-) + Undecaprenyl phosphate → UMP + Undecaprenyl diphospho N-acetyl-glucosamine | cytosol | 2.7.8.33 | ECK4_RS16460 | -
PAPPT2: phospho-N-acetylmuramoyl-pentapeptide-transferase (gamma-glutamate) | UDP-N-acetylmuramoyl-L-alanyl-gamma-D-glutamyl-L-lysyl-D-alanyl-D-alanine + Undecaprenyl phosphate → Undecaprenyl-diphospho-N-acetylmuramoyl-L-alanyl-gamma-D-glutamyl-L-lysyl-D-alanyl-D-alanine + UMP | cytosol | 2.7.8.13 | ECK4_RS12005 | -
UAGPT2: UDP-N-acetylglucosamine-N-acetylmuramyl-(pentapeptide)pyrophosphoryl-undecaprenol N-acetylglucosamine transferase | Undecaprenyl-diphospho-N-acetylmuramoyl-L-alanyl-gamma-D-glutamyl-L-lysyl-D-alanyl-D-alanine + UDP-N-acetyl-alpha-D-glucosamine(2-) → proton + Undecaprenyl-diphospho-N-acetylmuramoyl-(N-acetylglucosamine)-L-alanyl-gamma-D-glutamyl-L-lysyl-D-alanyl-D-alanine + UDP | cytosol | 2.4.1.227 | ECK4_RS12020 | -
GLNSP2: glutamine synthetase (uaaGgla) | ATP + Ammonium + Undecaprenyl-diphospho-N-acetylmuramoyl-(N-acetylglucosamine)-L-alanyl-gamma-D-glutamyl-L-lysyl-D-alanyl-D-alanine → ADP + proton + hydrogenphosphate + Undecaprenyl-diphospho-N-acetylmuramoyl-(N-acetylglucosamine)-L-alanyl-D-isoglutaminyl-L-lysyl-D-alanyl-D-alanine | cytosol | 6.3.1.2 | ECK4_RS08995 | -
UDCPDPS: Undecaprenyl diphosphate synthase | Farnesyl diphosphate + 8 Isopentenyl diphosphate → 8 Diphosphate + Undecaprenyl diphosphate | cytosol | 2.5.1.31 | ECK4_RS12415 | -
URFGTT | 2-Octaprenyl-6-methoxy-1,4-benzoquinone + S-Adenosyl-L-methionine → 2-Octaprenyl-3-methyl-6-methoxy-1,4-benzoquinone + S-Adenosyl-L-homocysteine + proton | cytosol | 2.1.1.- | 1268238.3.975_13.peg | -

Genes: ECK4_RS16460, ECK4_RS18065, ECK4_RS18070, 1268238.3.291_5_4.peg, ECK4_RS08995, ECK4_RS08010, ECK4_RS02665, ECK4_RS15520, ECK4_RS12005, ECK4_RS17435, ECK4_RS12295, 1268238.3.1355_3.peg, ECK4_RS16490, ECK4_RS16495, ECK4_RS11995, ECK4_RS12020, ECK4_RS12010, ECK4_RS12025, ECK4_RS14185, ECK4_RS15530, ECK4_RS12415, 1268238.3.975_13.peg